Pathway: Metabolic pathways - Thiomicrospira cyclica (part 2 of 5)
KEGG pathway tcy01100
Organism: Thiomicrospira cyclica (Prokaryotes > Bacteria > other Gammaproteobacteria > Thiomicrospira)
Projected from a reference pathway through KEGG orthologs, so not all of it need apply to this organism.

Siroheme biosynthesis, glutamyl-tRNA => siroheme (module M00846, complete in this genome)
6. Uroporphyrinogen III <=> Precorrin 2. 2 S-Adenosyl-L-methionine + Uroporphyrinogen III <=> 2 S-Adenosyl-L-homocysteine + Precorrin 2 (R03194, EC 2.1.1.107). Catalysed by uroporphyrin-III C-methyltransferase / precorrin-2 dehydrogenase / sirohydrochlorin ferrochelatase: Thicy_0785.
7. Precorrin 2 <=> Sirohydrochlorin. Precorrin 2 + NAD+ <=> Sirohydrochlorin + NADH + H+ (R03947, EC 1.3.1.76). Catalysed by uroporphyrin-III C-methyltransferase / precorrin-2 dehydrogenase / sirohydrochlorin ferrochelatase: Thicy_0785.
8. Sirohydrochlorin <=> Siroheme. Siroheme + 2 H+ <=> Fe2+ + Sirohydrochlorin (R02864, EC 4.99.1.4). Catalysed by uroporphyrin-III C-methyltransferase / precorrin-2 dehydrogenase / sirohydrochlorin ferrochelatase: Thicy_0785.

PreQ1 biosynthesis, GTP => 7-Aminomethyl-7-deazaguanine (module M00988, complete in this genome)
1. GTP <=> Formamidopyrimidine nucleoside triphosphate. GTP + H2O <=> Formamidopyrimidine nucleoside triphosphate (R00428, EC 3.5.4.16). Catalysed by GTP cyclohydrolase IB: Thicy_0338.
2. Formamidopyrimidine nucleoside triphosphate <=> 2,5-Diaminopyrimidine nucleoside triphosphate. Formamidopyrimidine nucleoside triphosphate + H2O <=> 2,5-Diaminopyrimidine nucleoside triphosphate + Formate (R05046, EC 3.5.4.16). Catalysed by GTP cyclohydrolase IB: Thicy_0338.
3. 2,5-Diaminopyrimidine nucleoside triphosphate <=> 2,5-Diamino-6-(5'-triphosphoryl-3',4'-trihydroxy-2'-oxopentyl)-amino-4-oxopyrimidine (R05048, EC 3.5.4.16). Catalysed by GTP cyclohydrolase IB: Thicy_0338.
4. 2,5-Diamino-6-(5'-triphosphoryl-3',4'-trihydroxy-2'-oxopentyl)-amino-4-oxopyrimidine <=> 7,8-Dihydroneopterin 3'-triphosphate. 7,8-Dihydroneopterin 3'-triphosphate + H2O <=> 2,5-Diamino-6-(5'-triphosphoryl-3',4'-trihydroxy-2'-oxopentyl)-amino-4-oxopyrimidine (R04639, EC 3.5.4.16). Catalysed by GTP cyclohydrolase IB: Thicy_0338.
5. 7,8-Dihydroneopterin 3'-triphosphate <=> 6-Carboxy-5,6,7,8-tetrahydropterin. 7,8-Dihydroneopterin 3'-triphosphate + H2O <=> 6-Carboxy-5,6,7,8-tetrahydropterin + Acetaldehyde + Triphosphate (R09959, EC 4.1.2.50). Catalysed by 6-pyruvoyltetrahydropterin/6-carboxytetrahydropterin synthase: Thicy_1030.
6. 6-Carboxy-5,6,7,8-tetrahydropterin <=> 7-Carboxy-7-carbaguanine. 6-Carboxy-5,6,7,8-tetrahydropterin <=> 7-Carboxy-7-carbaguanine + Ammonia (R10002, EC 4.3.99.3). Catalysed by 7-carboxy-7-deazaguanine synthase: Thicy_0615.
7. 7-Carboxy-7-carbaguanine <=> 7-Cyano-7-carbaguanine. 2 ATP + Ammonia + 7-Carboxy-7-carbaguanine <=> 2 AMP + 2 Diphosphate + 7-Cyano-7-carbaguanine (R09978, EC 6.3.4.20). Catalysed by 7-cyano-7-deazaguanine synthase: Thicy_1014.
8. 7-Cyano-7-carbaguanine <=> 7-Aminomethyl-7-carbaguanine. 7-Aminomethyl-7-carbaguanine + 2 NADP+ <=> 7-Cyano-7-carbaguanine + 2 NADPH + 2 H+ (R07605, EC 1.7.1.13). Catalysed by 7-cyano-7-deazaguanine reductase: Thicy_1624.

Shikimate pathway, phosphoenolpyruvate + erythrose-4P => chorismate (module M00022, complete in this genome)
1. Phosphoenolpyruvate + D-Erythrose 4-phosphate <=> 2-Dehydro-3-deoxy-D-arabino-heptonate 7-phosphate. Phosphoenolpyruvate + D-Erythrose 4-phosphate + H2O <=> 2-Dehydro-3-deoxy-D-arabino-heptonate 7-phosphate + Orthophosphate (R01826, EC 2.5.1.54). Catalysed by 3-deoxy-7-phosphoheptulonate synthase: Thicy_1033.
2. 2-Dehydro-3-deoxy-D-arabino-heptonate 7-phosphate <=> 3-Dehydroquinate. 2-Dehydro-3-deoxy-D-arabino-heptonate 7-phosphate <=> 3-Dehydroquinate + Orthophosphate (R03083, EC 4.2.3.4). Catalysed by 3-dehydroquinate synthase: Thicy_0078.
3. 3-Dehydroquinate <=> 3-Dehydroshikimate. 3-Dehydroquinate <=> 3-Dehydroshikimate + H2O (R03084, EC 4.2.1.10). Catalysed by 3-dehydroquinate dehydratase II: Thicy_0397.
4. 3-Dehydroshikimate <=> Shikimate. Shikimate + NADP+ <=> 3-Dehydroshikimate + NADPH + H+ (R02413, EC 1.1.1.25). Catalysed by shikimate dehydrogenase: Thicy_0048.
5. Shikimate <=> Shikimate 3-phosphate. ATP + Shikimate <=> ADP + Shikimate 3-phosphate (R02412, EC 2.7.1.71). Catalysed by shikimate kinase: Thicy_0077.
6. Shikimate 3-phosphate <=> 5-O-(1-Carboxyvinyl)-3-phosphoshikimate. Phosphoenolpyruvate + Shikimate 3-phosphate <=> Orthophosphate + 5-O-(1-Carboxyvinyl)-3-phosphoshikimate (R03460, EC 2.5.1.19). Catalysed by 3-phosphoshikimate 1-carboxyvinyltransferase: Thicy_0815.
7. 5-O-(1-Carboxyvinyl)-3-phosphoshikimate <=> Chorismate. 5-O-(1-Carboxyvinyl)-3-phosphoshikimate <=> Chorismate + Orthophosphate (R01714, EC 4.2.3.5). Catalysed by chorismate synthase: Thicy_0440.

Citrate cycle, first carbon oxidation, oxaloacetate => 2-oxoglutarate (module M00010, complete in this genome)
1. Oxaloacetate + Acetyl-CoA <=> Citrate. Citrate + CoA <=> Acetyl-CoA + H2O + Oxaloacetate (R00351, EC 2.3.3.1, 2.3.3.5). Catalysed by citrate synthase: Thicy_0177.
2. Citrate <=> Isocitrate. Citrate <=> cis-Aconitate + H2O (R01325, EC 4.2.1.3). Catalysed by aconitate hydratase 2 / 2-methylisocitrate dehydratase: Thicy_0664. Then: Isocitrate <=> cis-Aconitate + H2O (R01900, EC 4.2.1.3). Catalysed by aconitate hydratase 2 / 2-methylisocitrate dehydratase: Thicy_0664. Alternatively: Citrate <=> Isocitrate (R01324, EC 4.2.1.3). Catalysed by aconitate hydratase 2 / 2-methylisocitrate dehydratase: Thicy_0664.
3. Isocitrate <=> 2-Oxoglutarate. Isocitrate + NADP+ <=> Oxalosuccinate + NADPH + H+ (R01899, EC 1.1.1.42). Catalysed by isocitrate dehydrogenase: Thicy_0053. Then: Oxalosuccinate <=> 2-Oxoglutarate + CO2 (R00268, EC 1.1.1.42). Catalysed by isocitrate dehydrogenase: Thicy_0053. Alternatively: Isocitrate + NADP+ <=> 2-Oxoglutarate + CO2 + NADPH + H+ (R00267, EC 1.1.1.42). Catalysed by isocitrate dehydrogenase: Thicy_0053.

UDP-MurNAc biosynthesis, Fru-6P => UDP-MurNAc (module M00995, complete in this genome)
1. D-Fructose 6-phosphate <=> D-Glucosamine 6-phosphate. L-Glutamine + D-Fructose 6-phosphate <=> L-Glutamate + D-Glucosamine 6-phosphate (R00768, EC 2.6.1.16). Catalysed by glutamine---fructose-6-phosphate transaminase (isomerizing): Thicy_0005.
2. D-Glucosamine 6-phosphate <=> alpha-D-Glucosamine 1-phosphate. alpha-D-Glucosamine 1-phosphate <=> D-Glucosamine 6-phosphate (R02060, EC 5.4.2.10). Catalysed by phosphoglucosamine mutase: Thicy_0634.
3. alpha-D-Glucosamine 1-phosphate <=> N-Acetyl-alpha-D-glucosamine 1-phosphate. Acetyl-CoA + alpha-D-Glucosamine 1-phosphate <=> CoA + N-Acetyl-alpha-D-glucosamine 1-phosphate (R05332, EC 2.3.1.157). Catalysed by bifunctional UDP-N-acetylglucosamine pyrophosphorylase / glucosamine-1-phosphate N-acetyltransferase: Thicy_1605.
4. N-Acetyl-alpha-D-glucosamine 1-phosphate <=> UDP-N-acetyl-alpha-D-glucosamine. UTP + N-Acetyl-alpha-D-glucosamine 1-phosphate <=> Diphosphate + UDP-N-acetyl-alpha-D-glucosamine (R00416, EC 2.7.7.23). Catalysed by bifunctional UDP-N-acetylglucosamine pyrophosphorylase / glucosamine-1-phosphate N-acetyltransferase: Thicy_1605.
5. UDP-N-acetyl-alpha-D-glucosamine <=> UDP-N-acetyl-3-(1-carboxyvinyl)-D-glucosamine. Phosphoenolpyruvate + UDP-N-acetyl-alpha-D-glucosamine <=> UDP-N-acetyl-3-(1-carboxyvinyl)-D-glucosamine + Orthophosphate (R00660, EC 2.5.1.7). Catalysed by UDP-N-acetylglucosamine 1-carboxyvinyltransferase: Thicy_0477.
6. UDP-N-acetyl-3-(1-carboxyvinyl)-D-glucosamine <=> UDP-N-acetylmuramate. UDP-N-acetylmuramate + NAD+ <=> UDP-N-acetyl-3-(1-carboxyvinyl)-D-glucosamine + NADH + H+ (R03191, EC 1.3.1.98). Catalysed by UDP-N-acetylmuramate dehydrogenase: Thicy_1120. Alternatively: UDP-N-acetylmuramate + NADP+ <=> UDP-N-acetyl-3-(1-carboxyvinyl)-D-glucosamine + NADPH + H+ (R03192, EC 1.3.1.98). Catalysed by UDP-N-acetylmuramate dehydrogenase: Thicy_1120.

Tryptophan biosynthesis, chorismate => tryptophan (module M00023, complete in this genome)
1. Chorismate <=> Anthranilate. Chorismate + Ammonia <=> Anthranilate + Pyruvate + H2O (R00985, EC 4.1.3.27). Catalysed by anthranilate synthase component I: Thicy_0100; anthranilate synthase component II: Thicy_0101. Alternatively: Chorismate + L-Glutamine <=> Anthranilate + Pyruvate + L-Glutamate (R00986, EC 4.1.3.27). Catalysed by anthranilate synthase component I: Thicy_0100; anthranilate synthase component II: Thicy_0101.
2. Anthranilate <=> N-(5-Phospho-D-ribosyl)anthranilate. N-(5-Phospho-D-ribosyl)anthranilate + Diphosphate <=> Anthranilate + 5-Phospho-alpha-D-ribose 1-diphosphate (R01073, EC 2.4.2.18). Catalysed by anthranilate phosphoribosyltransferase: Thicy_0102.
3. N-(5-Phospho-D-ribosyl)anthranilate <=> 1-(2-Carboxyphenylamino)-1-deoxy-D-ribulose 5-phosphate (R03509, EC 5.3.1.24). Catalysed by phosphoribosylanthranilate isomerase: Thicy_0622.
4. 1-(2-Carboxyphenylamino)-1-deoxy-D-ribulose 5-phosphate <=> Indoleglycerol phosphate. 1-(2-Carboxyphenylamino)-1-deoxy-D-ribulose 5-phosphate <=> Indoleglycerol phosphate + CO2 + H2O (R03508, EC 4.1.1.48). Catalysed by indole-3-glycerol phosphate synthase: Thicy_0103.
5. Indoleglycerol phosphate <=> L-Tryptophan. L-Serine + Indoleglycerol phosphate <=> L-Tryptophan + D-Glyceraldehyde 3-phosphate + H2O (R02722, EC 4.2.1.20). Catalysed by tryptophan synthase alpha chain: Thicy_0624; tryptophan synthase beta chain: Thicy_0623.

Threonine biosynthesis, aspartate => homoserine => threonine (module M00018, complete in this genome)
1. L-Aspartate <=> 4-Phospho-L-aspartate. Reaction R00480 (Thicy_0505), as in step 1 of module M00016.
2. 4-Phospho-L-aspartate <=> L-Aspartate 4-semialdehyde. Reaction R02291 (Thicy_0620), as in step 2 of module M00016.
3. L-Aspartate 4-semialdehyde <=> L-Homoserine. L-Homoserine + NAD+ <=> L-Aspartate 4-semialdehyde + NADH + H+ (R01773, EC 1.1.1.3). Catalysed by homoserine dehydrogenase: Thicy_0719. Alternatively: L-Homoserine + NADP+ <=> L-Aspartate 4-semialdehyde + NADPH + H+ (R01775, EC 1.1.1.3). Catalysed by homoserine dehydrogenase: Thicy_0719.
4. L-Homoserine <=> O-Phospho-L-homoserine. ATP + L-Homoserine <=> ADP + O-Phospho-L-homoserine (R01771, EC 2.7.1.39). Catalysed by homoserine kinase type II: Thicy_0052.
5. O-Phospho-L-homoserine <=> L-Threonine. O-Phospho-L-homoserine + H2O <=> L-Threonine + Orthophosphate (R01466, EC 4.2.3.1). Catalysed by threonine synthase: Thicy_0721.

Lycopene biosynthesis, geranylgeranyl-PP => lycopene (module M00097, complete in this genome)
1. Geranylgeranyl diphosphate <=> Prephytoene diphosphate. 2 Geranylgeranyl diphosphate <=> Diphosphate + Prephytoene diphosphate (R02065, EC 2.5.1.32). Catalysed by 15-cis-phytoene synthase: Thicy_1506.
2. Prephytoene diphosphate <=> 15-cis-Phytoene. Prephytoene diphosphate <=> Diphosphate + 15-cis-Phytoene (R04218, EC 2.5.1.32). Catalysed by 15-cis-phytoene synthase: Thicy_1506.
3. 15-cis-Phytoene <=> 15,9'-dicis-Phytofluene. Reaction R09653. No gene is listed for this step.
4. 15,9'-dicis-Phytofluene <=> 9,15,9'-tricis-zeta-Carotene. Reaction R09654. No gene is listed for this step.
5. 9,15,9'-tricis-zeta-Carotene <=> 9,9'-dicis-zeta-Carotene. Reaction R09655. No gene is listed for this step.
6. 9,9'-dicis-zeta-Carotene <=> 7,9,9'-tricis-Neurosporene. Reaction R09656. No gene is listed for this step.
7. 7,9,9'-tricis-Neurosporene <=> 7,9,7',9'-tetracis-Lycopene. Reaction R09658. No gene is listed for this step.
8. 7,9,7',9'-tetracis-Lycopene <=> Lycopene. Reaction R07512. No gene is listed for this step.
9. From the product of step 2: 15-cis-Phytoene <=> all-trans-Phytofluene. 15-cis-Phytoene + Acceptor <=> all-trans-Phytofluene + Reduced acceptor (R09692, EC 1.3.99.28, 1.3.99.29, 1.3.99.31). Catalysed by phytoene desaturase: Thicy_1507.
10. all-trans-Phytofluene <=> all-trans-zeta-Carotene. all-trans-Phytofluene + Acceptor <=> all-trans-zeta-Carotene + Reduced acceptor (R04787, EC 1.3.99.28, 1.3.99.29, 1.3.99.31). Catalysed by phytoene desaturase: Thicy_1507.
11. all-trans-zeta-Carotene <=> all-trans-Neurosporene. all-trans-zeta-Carotene + Reduced acceptor + Oxygen <=> all-trans-Neurosporene + 2 H2O + Acceptor (R04798, EC 1.3.99.26, 1.3.99.28, 1.3.99.31). Catalysed by phytoene desaturase: Thicy_1507.
12. all-trans-Neurosporene <=> Lycopene. all-trans-Neurosporene + Reduced acceptor + Oxygen <=> Lycopene + Acceptor + 2 H2O (R04800, EC 1.3.99.26, 1.3.99.31). Catalysed by phytoene desaturase: Thicy_1507.

Pyrimidine deoxyribonucleotide biosynthesis, UDP => dTTP (module M00938, complete in this genome)
1. UDP <=> dUDP. Reaction R02018 (Thicy_1193, Thicy_1194), as in step 7 of module M00053.
2. dUDP <=> dUTP. Reaction R02331 (Thicy_0234), as in step 8 of module M00053.
3. dUTP <=> dUMP. dUTP + H2O <=> dUMP + Diphosphate (R02100, EC 3.6.1.23). Catalysed by dUTP diphosphatase: Thicy_0284.
4. dUMP <=> dTMP. dUMP + 5,10-Methylenetetrahydrofolate <=> Dihydrofolate + dTMP (R02101, EC 2.1.1.45). Catalysed by thymidylate synthase: Thicy_0315.
5. dTMP <=> dTDP. ATP + dTMP <=> ADP + dTDP (R02094, EC 2.7.4.9). Catalysed by dTMP kinase: Thicy_1137.
6. dTDP <=> dTTP. ATP + dTDP <=> ADP + dTTP (R02093, EC 2.7.4.6). Catalysed by nucleoside-diphosphate kinase: Thicy_0234.

Ornithine biosynthesis, glutamate => ornithine (module M00028, complete in this genome)
1. L-Glutamate <=> N-Acetyl-L-glutamate. Acetyl-CoA + L-Glutamate <=> CoA + N-Acetyl-L-glutamate (R00259, EC 2.3.1.1). Catalysed by glutamate N-acetyltransferase / amino-acid N-acetyltransferase: Thicy_0206; amino-acid N-acetyltransferase: Thicy_0213.
2. N-Acetyl-L-glutamate <=> N-Acetyl-L-glutamate 5-phosphate. ATP + N-Acetyl-L-glutamate <=> ADP + N-Acetyl-L-glutamate 5-phosphate (R02649, EC 2.7.2.8). Catalysed by acetylglutamate kinase: Thicy_0275.
3. N-Acetyl-L-glutamate 5-phosphate <=> N-Acetyl-L-glutamate 5-semialdehyde. N-Acetyl-L-glutamate 5-semialdehyde + Orthophosphate + NADP+ <=> N-Acetyl-L-glutamate 5-phosphate + NADPH + H+ (R03443, EC 1.2.1.38). Catalysed by N-acetyl-gamma-glutamyl-phosphate reductase: Thicy_0175.
4. N-Acetyl-L-glutamate 5-semialdehyde <=> N-Acetylornithine. N-Acetylornithine + 2-Oxoglutarate <=> N-Acetyl-L-glutamate 5-semialdehyde + L-Glutamate (R02283, EC 2.6.1.11). Catalysed by acetylornithine/N-succinyldiaminopimelate aminotransferase: Thicy_1307.
5. N-Acetylornithine <=> L-Ornithine. N-Acetylornithine + L-Glutamate <=> L-Ornithine + N-Acetyl-L-glutamate (R02282, EC 2.3.1.35). Catalysed by glutamate N-acetyltransferase / amino-acid N-acetyltransferase: Thicy_0206.

Guanine ribonucleotide biosynthesis, IMP => GDP,GTP (module M00050, complete in this genome)
1. IMP <=> Xanthosine 5'-phosphate. IMP + NAD+ + H2O <=> Xanthosine 5'-phosphate + NADH + H+ (R01130, EC 1.1.1.205). Catalysed by IMP dehydrogenase: Thicy_0454.
2. Xanthosine 5'-phosphate <=> GMP. ATP + Xanthosine 5'-phosphate + Ammonia <=> AMP + Diphosphate + GMP (R01230, EC 6.3.5.2). Catalysed by GMP synthase (glutamine-hydrolysing): Thicy_0455. Alternatively: ATP + Xanthosine 5'-phosphate + L-Glutamine + H2O <=> AMP + Diphosphate + GMP + L-Glutamate (R01231, EC 6.3.5.2). Catalysed by GMP synthase (glutamine-hydrolysing): Thicy_0455.
3. GMP <=> GDP. ATP + GMP <=> ADP + GDP (R00332, EC 2.7.4.8). Catalysed by guanylate kinase: Thicy_0076.
4. GDP <=> GTP. ATP + GDP <=> ADP + GTP (R00330, EC 2.7.4.6). Catalysed by nucleoside-diphosphate kinase: Thicy_0234.

Pyrimidine ribonucleotide biosynthesis, UMP => UDP/UTP,CDP/CTP (module M00052, complete in this genome)
1. UMP <=> UDP. ATP + UMP <=> ADP + UDP (R00158, EC 2.7.4.22). Catalysed by uridylate kinase: Thicy_0969.
2. UDP <=> UTP. ATP + UDP <=> ADP + UTP (R00156, EC 2.7.4.6). Catalysed by nucleoside-diphosphate kinase: Thicy_0234.
3. UTP <=> CTP. ATP + UTP + Ammonia <=> ADP + Orthophosphate + CTP (R00571, EC 6.3.4.2). Catalysed by CTP synthase: Thicy_0709. Alternatively: ATP + UTP + L-Glutamine + H2O <=> ADP + Orthophosphate + CTP + L-Glutamate (R00573, EC 6.3.4.2). Catalysed by CTP synthase: Thicy_0709.
4. CTP <=> CDP. ATP + CDP <=> ADP + CTP (R00570, EC 2.7.4.6). Catalysed by nucleoside-diphosphate kinase: Thicy_0234.

Ectoine biosynthesis, aspartate => ectoine (module M00033, complete in this genome)
1. L-Aspartate <=> 4-Phospho-L-aspartate. Reaction R00480 (Thicy_0505), as in step 1 of module M00016.
2. 4-Phospho-L-aspartate <=> L-Aspartate 4-semialdehyde. Reaction R02291 (Thicy_0620), as in step 2 of module M00016.
3. L-Aspartate 4-semialdehyde <=> L-2,4-Diaminobutanoate. L-Glutamate + L-Aspartate 4-semialdehyde <=> 2-Oxoglutarate + L-2,4-Diaminobutanoate (R06977, EC 2.6.1.76). Catalysed by diaminobutyrate-2-oxoglutarate transaminase: Thicy_0609.
4. L-2,4-Diaminobutanoate <=> N(gamma)-Acetyldiaminobutyrate. L-2,4-Diaminobutanoate + Acetyl-CoA <=> N(gamma)-Acetyldiaminobutyrate + CoA (R06978, EC 2.3.1.178). Catalysed by L-2,4-diaminobutyric acid acetyltransferase: Thicy_0608.
5. N(gamma)-Acetyldiaminobutyrate <=> Ectoine. N(gamma)-Acetyldiaminobutyrate <=> H2O + Ectoine (R06979, EC 4.2.1.108). Catalysed by L-ectoine synthase: Thicy_0610.

ADP-LDmanHep biosynthesis, sedoheptulose-7P => ADP-LDmanHep (module M00064, complete in this genome)
1. Sedoheptulose 7-phosphate <=> D-glycero-beta-D-manno-Heptose 7-phosphate (R05645, EC 5.3.1.28). Catalysed by D-sedoheptulose 7-phosphate isomerase: Thicy_1319.
2. D-glycero-beta-D-manno-Heptose 7-phosphate <=> D-glycero-beta-D-manno-Heptose 1,7-bisphosphate. ATP + D-glycero-beta-D-manno-Heptose 7-phosphate <=> ADP + D-glycero-beta-D-manno-Heptose 1,7-bisphosphate (R05646, EC 2.7.1.167). Catalysed by D-beta-D-heptose 7-phosphate kinase / D-beta-D-heptose 1-phosphate adenosyltransferase: Thicy_1320.
3. D-glycero-beta-D-manno-Heptose 1,7-bisphosphate <=> D-glycero-beta-D-manno-Heptose 1-phosphate. D-glycero-beta-D-manno-Heptose 1,7-bisphosphate + H2O <=> D-glycero-beta-D-manno-Heptose 1-phosphate + Orthophosphate (R05647, EC 3.1.3.82). Catalysed by D-glycero-D-manno-heptose 1,7-bisphosphate phosphatase: Thicy_1185.
4. D-glycero-beta-D-manno-Heptose 1-phosphate <=> ADP-D-glycero-beta-D-manno-heptose. ATP + D-glycero-beta-D-manno-Heptose 1-phosphate <=> Diphosphate + ADP-D-glycero-beta-D-manno-heptose (R05644, EC 2.7.7.70). Catalysed by D-beta-D-heptose 7-phosphate kinase / D-beta-D-heptose 1-phosphate adenosyltransferase: Thicy_1320.
5. ADP-D-glycero-beta-D-manno-heptose <=> ADP-L-glycero-beta-D-manno-heptose (R05176, EC 5.1.3.20). Catalysed by ADP-L-glycero-D-manno-heptose 6-epimerase: Thicy_0946.

Pentose phosphate pathway, oxidative phase, glucose-6P => ribulose-5P (module M00006, complete in this genome)
1. beta-D-Glucose 6-phosphate <=> D-Glucono-1,5-lactone 6-phosphate. beta-D-Glucose 6-phosphate + NADP+ <=> D-Glucono-1,5-lactone 6-phosphate + NADPH + H+ (R02736, EC 1.1.1.363, 1.1.1.49). Catalysed by glucose-6-phosphate 1-dehydrogenase: Thicy_0754. Alternatively: beta-D-Glucose 6-phosphate + NAD+ <=> D-Glucono-1,5-lactone 6-phosphate + NADH + H+ (R10907, EC 1.1.1.363). Catalysed by glucose-6-phosphate 1-dehydrogenase: Thicy_0754.
2. D-Glucono-1,5-lactone 6-phosphate <=> 6-Phospho-D-gluconate. D-Glucono-1,5-lactone 6-phosphate + H2O <=> 6-Phospho-D-gluconate (R02035, EC 3.1.1.31). Catalysed by 6-phosphogluconolactonase: Thicy_0755.
3. 6-Phospho-D-gluconate <=> D-Ribulose 5-phosphate. 6-Phospho-D-gluconate + NADP+ <=> D-Ribulose 5-phosphate + CO2 + NADPH + H+ (R01528, EC 1.1.1.44). Catalysed by 6-phosphogluconate dehydrogenase: Thicy_0753. Alternatively: 6-Phospho-D-gluconate + NAD+ <=> D-Ribulose 5-phosphate + CO2 + NADH + H+ (R10221, EC 1.1.1.343). Catalysed by 6-phosphogluconate dehydrogenase: Thicy_0753.

Coenzyme A biosynthesis, pantothenate => CoA (module M00120, complete in this genome)
1. Pantothenate <=> D-4'-Phosphopantothenate. ATP + Pantothenate <=> ADP + D-4'-Phosphopantothenate (R03018, EC 2.7.1.33). Catalysed by type III pantothenate kinase: Thicy_0264.
2. D-4'-Phosphopantothenate <=> (R)-4'-Phosphopantothenoyl-L-cysteine. CTP + D-4'-Phosphopantothenate + L-Cysteine <=> CMP + Diphosphate + (R)-4'-Phosphopantothenoyl-L-cysteine (R04231, EC 6.3.2.5). Catalysed by phosphopantothenoylcysteine decarboxylase / phosphopantothenate---cysteine ligase: Thicy_0155.
3. (R)-4'-Phosphopantothenoyl-L-cysteine <=> Pantetheine 4'-phosphate. (R)-4'-Phosphopantothenoyl-L-cysteine <=> Pantetheine 4'-phosphate + CO2 (R03269, EC 4.1.1.36). Catalysed by phosphopantothenoylcysteine decarboxylase / phosphopantothenate---cysteine ligase: Thicy_0155.
4. Pantetheine 4'-phosphate <=> Dephospho-CoA. ATP + Pantetheine 4'-phosphate <=> Diphosphate + Dephospho-CoA (R03035, EC 2.7.7.3). Catalysed by pantetheine-phosphate adenylyltransferase: Thicy_0272.
5. Dephospho-CoA <=> CoA. ATP + Dephospho-CoA <=> ADP + CoA (R00130, EC 2.7.1.24). Catalysed by dephospho-CoA kinase: Thicy_0208.

Biotin biosynthesis, pimeloyl-ACP/CoA => biotin (module M00123, complete in this genome)
1. Pimeloyl-[acyl-carrier protein] <=> 8-Amino-7-oxononanoate. Pimeloyl-[acyl-carrier protein] + L-Alanine <=> 8-Amino-7-oxononanoate + Acyl-carrier protein + CO2 (R10124, EC 2.3.1.47). Catalysed by 8-amino-7-oxononanoate synthase: Thicy_1571.
2. New starting compound: Pimeloyl-CoA <=> 8-Amino-7-oxononanoate. Pimeloyl-CoA + L-Alanine <=> 8-Amino-7-oxononanoate + CoA + CO2 (R03210, EC 2.3.1.47). Catalysed by 8-amino-7-oxononanoate synthase: Thicy_1571.
3. 8-Amino-7-oxononanoate <=> 7,8-Diaminononanoate. S-Adenosyl-L-methionine + 8-Amino-7-oxononanoate <=> S-Adenosyl-4-methylthio-2-oxobutanoate + 7,8-Diaminononanoate (R03231, EC 2.6.1.62). Catalysed by adenosylmethionine---8-amino-7-oxononanoate aminotransferase: Thicy_0107.
4. 7,8-Diaminononanoate <=> Dethiobiotin. ATP + 7,8-Diaminononanoate + CO2 <=> ADP + Orthophosphate + Dethiobiotin (R03182, EC 6.3.3.3). Catalysed by dethiobiotin synthetase: Thicy_0095.
5. Dethiobiotin <=> Biotin. Dethiobiotin + Sulfur donor + 2 S-Adenosyl-L-methionine + 2 e- + 2 H+ <=> Biotin + 2 L-Methionine + 2 5'-Deoxyadenosine (R01078, EC 2.8.1.6). Catalysed by biotin synthase: Thicy_1572.

Adenine ribonucleotide biosynthesis, IMP => ADP,ATP (module M00049, complete in this genome)
1. IMP <=> N6-(1,2-Dicarboxyethyl)-AMP. GTP + IMP + L-Aspartate <=> GDP + Orthophosphate + N6-(1,2-Dicarboxyethyl)-AMP (R01135, EC 6.3.4.4). Catalysed by adenylosuccinate synthase: Thicy_0517.
2. N6-(1,2-Dicarboxyethyl)-AMP <=> AMP. N6-(1,2-Dicarboxyethyl)-AMP <=> Fumarate + AMP (R01083, EC 4.3.2.2). Catalysed by adenylosuccinate lyase: Thicy_0663.
3. AMP <=> ADP. ATP + AMP <=> 2 ADP (R00127, EC 2.7.4.3). Catalysed by adenylate kinase: Thicy_0020.
4. ADP <=> ATP. ATP + NDP <=> ADP + Nucleoside triphosphate (R00331, EC 2.7.4.6). Catalysed by nucleoside-diphosphate kinase: Thicy_0234.

CMP-KDO biosynthesis, ribulose-5P => CMP-KDO (module M00063, complete in this genome)
1. D-Ribulose 5-phosphate <=> D-Arabinose 5-phosphate. D-Arabinose 5-phosphate <=> D-Ribulose 5-phosphate (R01530, EC 5.3.1.13). Catalysed by arabinose-5-phosphate isomerase: Thicy_1322.
2. D-Arabinose 5-phosphate <=> 3-Deoxy-D-manno-octulosonate 8-phosphate. 3-Deoxy-D-manno-octulosonate 8-phosphate + Orthophosphate <=> Phosphoenolpyruvate + D-Arabinose 5-phosphate + H2O (R03254, EC 2.5.1.55). Catalysed by 2-dehydro-3-deoxyphosphooctonate aldolase (KDO 8-P synthase): Thicy_0710.
3. 3-Deoxy-D-manno-octulosonate 8-phosphate <=> 3-Deoxy-D-manno-octulosonate. 3-Deoxy-D-manno-octulosonate 8-phosphate + H2O <=> 3-Deoxy-D-manno-octulosonate + Orthophosphate (R03350, EC 3.1.3.45). Catalysed by 3-deoxy-D-manno-octulosonate 8-phosphate phosphatase (KDO 8-P phosphatase): Thicy_0466.
4. 3-Deoxy-D-manno-octulosonate <=> CMP-3-deoxy-D-manno-octulosonate. CTP + 3-Deoxy-D-manno-octulosonate <=> Diphosphate + CMP-3-deoxy-D-manno-octulosonate (R03351, EC 2.7.7.38). Catalysed by 3-deoxy-manno-octulosonate cytidylyltransferase (CMP-KDO synthetase): Thicy_0073, Thicy_1087.

Leucine biosynthesis, 2-oxoisovalerate => 2-oxoisocaproate (module M00432, complete in this genome)
1. 3-Methyl-2-oxobutanoic acid + Acetyl-CoA <=> alpha-Isopropylmalate. alpha-Isopropylmalate + CoA <=> Acetyl-CoA + 3-Methyl-2-oxobutanoic acid + H2O (R01213, EC 2.3.3.13). Catalysed by 2-isopropylmalate synthase: Thicy_0226.
2. alpha-Isopropylmalate => (2R,3S)-3-Isopropylmalate. alpha-Isopropylmalate <=> 2-Isopropylmaleate + H2O (R03968, EC 4.2.1.33). Catalysed by 3-isopropylmalate/(R)-2-methylmalate dehydratase large subunit: Thicy_0616; 3-isopropylmalate/(R)-2-methylmalate dehydratase small subunit: Thicy_0617. Then: (2R,3S)-3-Isopropylmalate <=> 2-Isopropylmaleate + H2O (R04001, EC 4.2.1.33). Catalysed by 3-isopropylmalate/(R)-2-methylmalate dehydratase large subunit: Thicy_0616; 3-isopropylmalate/(R)-2-methylmalate dehydratase small subunit: Thicy_0617.
3. (2R,3S)-3-Isopropylmalate <=> 4-Methyl-2-oxopentanoate. (2R,3S)-3-Isopropylmalate + NAD+ <=> (2S)-2-Isopropyl-3-oxosuccinate + NADH + H+ (R04426, EC 1.1.1.85). Catalysed by 3-isopropylmalate dehydrogenase: Thicy_0618. Then: 4-Methyl-2-oxopentanoate + CO2 <=> (2S)-2-Isopropyl-3-oxosuccinate (R01652). Non-enzymatic.

Glycogen biosynthesis, glucose-1P => glycogen/starch (module M00854, complete in this genome)
1. D-Glucose 1-phosphate <=> UDP-glucose. UTP + D-Glucose 1-phosphate <=> Diphosphate + UDP-glucose (R00289, EC 2.7.7.9). Catalysed by UTP--glucose-1-phosphate uridylyltransferase: Thicy_0222.
2. UDP-glucose <=> Amylose. Reaction R00292. No gene is listed for this step.
3. From the substrate of step 1: D-Glucose 1-phosphate <=> ADP-glucose. ATP + D-Glucose 1-phosphate <=> Diphosphate + ADP-glucose (R00948, EC 2.7.7.27). Catalysed by glucose-1-phosphate adenylyltransferase: Thicy_1317.
4. ADP-glucose <=> Amylose. ADP-glucose + Amylose <=> ADP + Amylose (R02421, EC 2.4.1.21). Catalysed by starch synthase: Thicy_1313.
5. Amylose <=> Starch (R02110, EC 2.4.1.18). Catalysed by 1,4-alpha-glucan branching enzyme: Thicy_1314.

Lipoic acid biosynthesis, plants and bacteria, octanoyl-ACP => dihydrolipoyl-E2/H (module M00881, complete in this genome)
1. Octanoyl-[acp] <=> [Lipoyl-carrier protein E2]-N6-octanoyl-L-lysine. Octanoyl-[acp] + Lipoyl-carrier protein E2 <=> [Lipoyl-carrier protein E2]-N6-octanoyl-L-lysine + Acyl-carrier protein (R12427, EC 2.3.1.181). Catalysed by lipoyl(octanoyl) transferase: Thicy_1259.
2. [Lipoyl-carrier protein E2]-N6-octanoyl-L-lysine <=> Enzyme N6-(dihydrolipoyl)lysine. [Lipoyl-carrier protein E2]-N6-octanoyl-L-lysine + [Fe-S] cluster scaffold protein carrying a [4Fe-4S]2+ cluster + 2 S-Adenosyl-L-methionine + 2 Reduced [2Fe-2S] ferredoxin + 8 H+ <=> Enzyme N6-(dihydrolipoyl)lysine + [Fe-S] cluster scaffold protein + 2 Hydrogen sulfide + 4 Fe2+ + 2 L-Methionine + 2 5'-Deoxyadenosine + 2 Oxidized [2Fe-2S] ferredoxin (R12423, EC 2.8.1.8). Catalysed by lipoyl synthase: Thicy_1260.
3. From the substrate of step 1: Octanoyl-[acp] <=> [Glycine cleavage system H]-N6-octanoyl-L-lysine. Octanoyl-[acp] + Glycine cleavage system H <=> [Glycine cleavage system H]-N6-octanoyl-L-lysine + Acyl-carrier protein (R12428, EC 2.3.1.181). Catalysed by lipoyl(octanoyl) transferase: Thicy_1259.
4. [Glycine cleavage system H]-N6-octanoyl-L-lysine <=> Dihydrolipoylprotein. [Glycine cleavage system H]-N6-octanoyl-L-lysine + [Fe-S] cluster scaffold protein carrying a [4Fe-4S]2+ cluster + 2 S-Adenosyl-L-methionine + 2 Reduced [2Fe-2S] ferredoxin + 8 H+ <=> Dihydrolipoylprotein + [Fe-S] cluster scaffold protein + 2 Hydrogen sulfide + 4 Fe2+ + 2 L-Methionine + 2 5'-Deoxyadenosine + 2 Oxidized [2Fe-2S] ferredoxin (R12424, EC 2.8.1.8). Catalysed by lipoyl synthase: Thicy_1260.

UDP-MurNAc biosynthesis, anhMurNAc => UDP-MurNAc (module M00996, complete in this genome)
1. 1,6-Anhydro-N-acetyl-beta-muramate <=> N-Acetylmuramic acid 6-phosphate. ATP + 1,6-Anhydro-N-acetyl-beta-muramate + H2O <=> ADP + N-Acetylmuramic acid 6-phosphate (R12755, EC 2.7.1.170). Catalysed by anhydro-N-acetylmuramic acid kinase: Thicy_1190.
2. N-Acetylmuramic acid 6-phosphate <=> N-Acetylmuramate. N-Acetylmuramic acid 6-phosphate + H2O <=> N-Acetylmuramate + Orthophosphate (R11785, EC 3.1.3.105). Catalysed by N-acetyl-D-muramate 6-phosphate phosphatase: Thicy_0822.
3. N-Acetylmuramate <=> N-Acetylmuramic acid alpha-1-phosphate. N-Acetylmuramate + ATP <=> N-Acetylmuramic acid alpha-1-phosphate + ADP (R11024, EC 2.7.1.221). Catalysed by N-acetylmuramate 1-kinase: Thicy_1265.
4. N-Acetylmuramic acid alpha-1-phosphate <=> UDP-N-acetylmuramate. N-Acetylmuramic acid alpha-1-phosphate + UTP <=> UDP-N-acetylmuramate + Diphosphate (R11025, EC 2.7.7.99). Catalysed by N-acetyl-alpha-D-muramate 1-phosphate uridylyltransferase: Thicy_1264.

Serine biosynthesis, glycerate-3P => serine (module M00020, complete in this genome)
1. 3-Phospho-D-glycerate <=> 3-Phosphonooxypyruvate. 3-Phospho-D-glycerate + NAD+ <=> 3-Phosphonooxypyruvate + NADH + H+ (R01513, EC 1.1.1.95). Catalysed by D-3-phosphoglycerate dehydrogenase / 2-oxoglutarate reductase: Thicy_1298.
2. 3-Phosphonooxypyruvate <=> O-Phospho-L-serine. O-Phospho-L-serine + 2-Oxoglutarate <=> 3-Phosphonooxypyruvate + L-Glutamate (R04173, EC 2.6.1.52). Catalysed by phosphoserine aminotransferase: Thicy_0819.
3. O-Phospho-L-serine <=> L-Serine. O-Phospho-L-serine + H2O <=> L-Serine + Orthophosphate (R00582, EC 3.1.3.3). Catalysed by phosphoserine phosphatase: Thicy_0450.

Proline biosynthesis, glutamate => proline (module M00015, complete in this genome)
1. L-Glutamate <=> L-Glutamyl 5-phosphate. ATP + L-Glutamate <=> ADP + L-Glutamyl 5-phosphate (R00239, EC 2.7.2.11). Catalysed by glutamate 5-kinase: Thicy_0169.
2. L-Glutamyl 5-phosphate <=> L-Glutamate 5-semialdehyde. L-Glutamate 5-semialdehyde + Orthophosphate + NADP+ <=> L-Glutamyl 5-phosphate + NADPH + H+ (R03313, EC 1.2.1.41). Catalysed by glutamate-5-semialdehyde dehydrogenase: Thicy_1383.
3. L-Glutamate 5-semialdehyde <=> (S)-1-Pyrroline-5-carboxylate. L-Glutamate 5-semialdehyde <=> (S)-1-Pyrroline-5-carboxylate + H2O (R03314). Non-enzymatic.
4. (S)-1-Pyrroline-5-carboxylate <=> L-Proline. L-Proline + NADP+ <=> (S)-1-Pyrroline-5-carboxylate + NADPH + H+ (R01251, EC 1.5.1.2). Catalysed by pyrroline-5-carboxylate reductase: Thicy_0336.

Phosphatidylethanolamine (PE) biosynthesis, PA => PS => PE (module M00093, complete in this genome)
1. Phosphatidate <=> CDP-diacylglycerol. CTP + Phosphatidate <=> Diphosphate + CDP-diacylglycerol (R01799, EC 2.7.7.41). Catalysed by phosphatidate cytidylyltransferase: Thicy_0966.
2. CDP-diacylglycerol <=> Phosphatidylserine. CDP-diacylglycerol + L-Serine <=> CMP + Phosphatidylserine (R01800, EC 2.7.8.8). Catalysed by CDP-diacylglycerol---serine O-phosphatidyltransferase: Thicy_0225.
3. Phosphatidylserine <=> Phosphatidylethanolamine. Phosphatidylserine <=> Phosphatidylethanolamine + CO2 (R02055, EC 4.1.1.65). Catalysed by phosphatidylserine decarboxylase: Thicy_0675.

Arginine biosynthesis, ornithine => arginine (module M00844, complete in this genome)
1. Carbamoyl phosphate + L-Ornithine <=> L-Citrulline. Carbamoyl phosphate + L-Ornithine <=> Orthophosphate + L-Citrulline (R01398, EC 2.1.3.3). Catalysed by ornithine carbamoyltransferase: Thicy_1308.
2. L-Citrulline + L-Aspartate <=> N-(L-Arginino)succinate. ATP + L-Citrulline + L-Aspartate <=> AMP + Diphosphate + N-(L-Arginino)succinate (R01954, EC 6.3.4.5). Catalysed by argininosuccinate synthase: Thicy_0676.
3. N-(L-Arginino)succinate <=> L-Arginine + Fumarate. N-(L-Arginino)succinate <=> Fumarate + L-Arginine (R01086, EC 4.3.2.1). Catalysed by argininosuccinate lyase: Thicy_1633.

C10-C20 isoprenoid biosynthesis, bacteria (module M00364, complete in this genome)
1. Dimethylallyl diphosphate + Isopentenyl diphosphate <=> Geranyl diphosphate. Dimethylallyl diphosphate + Isopentenyl diphosphate <=> Diphosphate + Geranyl diphosphate (R01658, EC 2.5.1.1). Catalysed by farnesyl diphosphate synthase: Thicy_1029.
2. Geranyl diphosphate + Isopentenyl diphosphate <=> trans,trans-Farnesyl diphosphate. Geranyl diphosphate + Isopentenyl diphosphate <=> Diphosphate + trans,trans-Farnesyl diphosphate (R02003, EC 2.5.1.10). Catalysed by farnesyl diphosphate synthase: Thicy_1029.
3. trans,trans-Farnesyl diphosphate + Isopentenyl diphosphate <=> Geranylgeranyl diphosphate. Reaction R02061. No gene is listed for this step.

Glutathione biosynthesis, glutamate => glutathione (module M00118, complete in this genome)
1. L-Glutamate <=> gamma-L-Glutamyl-L-cysteine. ATP + L-Glutamate + L-Cysteine <=> ADP + Orthophosphate + gamma-L-Glutamyl-L-cysteine (R00894, EC 6.3.2.2). Catalysed by glutamate---cysteine ligase: Thicy_1338.
2. gamma-L-Glutamyl-L-cysteine <=> Glutathione. ATP + gamma-L-Glutamyl-L-cysteine + Glycine <=> ADP + Orthophosphate + Glutathione (R00497, EC 6.3.2.3). Catalysed by glutathione synthase: Thicy_0325.

Tetrahydrofolate biosynthesis, GTP => THF (module M00126, partly present)
1. GTP <=> Formamidopyrimidine nucleoside triphosphate. Reaction R00428 (Thicy_0338), as in step 1 of module M00988.
